Biosynthesis of cofactors - Paracoccus yeei (part 2 of 2)
KEGG pathway pye01240
Organism: Paracoccus yeei (Prokaryotes > Bacteria > Alphaproteobacteria > Paracoccus)
Derived from the reference map by orthology, which does not show that the pathway is active here.

## Riboflavin biosynthesis, plants and bacteria, GTP => riboflavin/FMN/FAD (module M00125, partly present)
1) GTP => 2,5-Diamino-6-(5-phospho-D-ribosylamino)pyrimidin-4(3H)-one. GTP + 4 H2O <=> Formate + 2,5-Diamino-6-(5-phospho-D-ribosylamino)pyrimidin-4(3H)-one + 2 Orthophosphate (R00425, EC 3.5.4.25). Catalysed by GTP cyclohydrolase II: ribA (A6J80_08955); 3,4-dihydroxy 2-butanone 4-phosphate synthase / GTP cyclohydrolase II: ribB (A6J80_20020).
2) 2,5-Diamino-6-(5-phospho-D-ribosylamino)pyrimidin-4(3H)-one => 5-Amino-6-(5'-phosphoribosylamino)uracil. 2,5-Diamino-6-(5-phospho-D-ribosylamino)pyrimidin-4(3H)-one + H2O <=> 5-Amino-6-(5'-phosphoribosylamino)uracil + Ammonia (R03459, EC 3.5.4.26). Catalysed by diaminohydroxyphosphoribosylaminopyrimidine deaminase / 5-amino-6-(5-phosphoribosylamino)uracil reductase: ribD (A6J80_20045).
3) 5-Amino-6-(5'-phosphoribosylamino)uracil => 5-Amino-6-(5'-phospho-D-ribitylamino)uracil. 5-Amino-6-(5'-phospho-D-ribitylamino)uracil + NADP+ <=> 5-Amino-6-(5'-phosphoribosylamino)uracil + NADPH + H+ (R03458, EC 1.1.1.193). Catalysed by diaminohydroxyphosphoribosylaminopyrimidine deaminase / 5-amino-6-(5-phosphoribosylamino)uracil reductase: ribD.
4) 5-Amino-6-(5'-phospho-D-ribitylamino)uracil => 5-Amino-6-(1-D-ribitylamino)uracil. Reaction R07280. No gene is listed for this step.
5) New starting compound: D-Ribulose 5-phosphate => L-3,4-Dihydroxybutan-2-one 4-phosphate. D-Ribulose 5-phosphate <=> L-3,4-Dihydroxybutan-2-one 4-phosphate + Formate (R07281, EC 4.1.99.12). Catalysed by 3,4-dihydroxy 2-butanone 4-phosphate synthase / GTP cyclohydrolase II: ribB.
6) 5-Amino-6-(1-D-ribitylamino)uracil + L-3,4-Dihydroxybutan-2-one 4-phosphate => 6,7-Dimethyl-8-(D-ribityl)lumazine. 5-Amino-6-(1-D-ribitylamino)uracil + L-3,4-Dihydroxybutan-2-one 4-phosphate <=> 6,7-Dimethyl-8-(D-ribityl)lumazine + 2 H2O + Orthophosphate (R04457, EC 2.5.1.78). Catalysed by 6,7-dimethyl-8-ribityllumazine synthase: A6J80_20015.
7) 6,7-Dimethyl-8-(D-ribityl)lumazine => Riboflavin. 2 6,7-Dimethyl-8-(D-ribityl)lumazine <=> Riboflavin + 5-Amino-6-(1-D-ribitylamino)uracil (R00066, EC 2.5.1.9). Catalysed by riboflavin synthase: A6J80_20025.
8) Riboflavin => FMN. ATP + Riboflavin <=> ADP + FMN (R00549, EC 2.7.1.26). Catalysed by riboflavin kinase / FMN adenylyltransferase: A6J80_01465, A6J80_02650.
9) FMN => FAD. ATP + FMN <=> Diphosphate + FAD (R00161, EC 2.7.7.2). Catalysed by riboflavin kinase / FMN adenylyltransferase: A6J80_01465, A6J80_02650.

## Pimeloyl-ACP biosynthesis, BioC-BioH pathway, malonyl-ACP => pimeloyl-ACP (module M00572, partly present)
1) Malonyl-[acyl-carrier protein] => Malonyl-[acp] methyl ester. Reaction R09543. No gene is listed for this step.
2) Malonyl-[acp] methyl ester => 3-Ketoglutaryl-[acp] methyl ester. Malonyl-[acp] methyl ester + Malonyl-[acyl-carrier protein] <=> 3-Ketoglutaryl-[acp] methyl ester + CO2 + Acyl-carrier protein (R10115, EC 2.3.1.179, 2.3.1.41). Catalysed by 3-oxoacyl-[acyl-carrier-protein] synthase I: A6J80_15010; 3-oxoacyl-[acyl-carrier-protein] synthase II: fabF (A6J80_05070).
3) 3-Ketoglutaryl-[acp] methyl ester => 3-Hydroxyglutaryl-[acp] methyl ester. 3-Ketoglutaryl-[acp] methyl ester + NADPH + H+ <=> 3-Hydroxyglutaryl-[acp] methyl ester + NADP+ (R10116, EC 1.1.1.100). Catalysed by 3-oxoacyl-[acyl-carrier protein] reductase: fabG (A6J80_02735), A6J80_08850, A6J80_19770, A6J80_22110.
4) 3-Hydroxyglutaryl-[acp] methyl ester => Enoylglutaryl-[acp] methyl ester. 3-Hydroxyglutaryl-[acp] methyl ester <=> Enoylglutaryl-[acp] methyl ester + H2O (R10117, EC 4.2.1.59). Catalysed by 3-hydroxyacyl-[acyl-carrier-protein] dehydratase: fabZ (A6J80_12815).
5) Enoylglutaryl-[acp] methyl ester => Glutaryl-[acp] methyl ester. Enoylglutaryl-[acp] methyl ester + NADPH + H+ <=> Glutaryl-[acp] methyl ester + NADP+ (R10118, EC 1.3.1.10). Catalysed by enoyl-[acyl-carrier protein] reductase I: A6J80_15005, A6J80_15245, A6J80_21295.
6) Glutaryl-[acp] methyl ester => 3-Ketopimeloyl-[acp] methyl ester. Glutaryl-[acp] methyl ester + Malonyl-[acyl-carrier protein] <=> 3-Ketopimeloyl-[acp] methyl ester + CO2 + Acyl-carrier protein (R10119, EC 2.3.1.179, 2.3.1.41). Catalysed by 3-oxoacyl-[acyl-carrier-protein] synthase I: A6J80_15010; 3-oxoacyl-[acyl-carrier-protein] synthase II: fabF.
7) 3-Ketopimeloyl-[acp] methyl ester => 3-Hydroxypimeloyl-[acp] methyl ester. 3-Ketopimeloyl-[acp] methyl ester + NADPH + H+ <=> 3-Hydroxypimeloyl-[acp] methyl ester + NADP+ (R10120, EC 1.1.1.100). Catalysed by 3-oxoacyl-[acyl-carrier protein] reductase: fabG, A6J80_08850, A6J80_19770, A6J80_22110.
8) 3-Hydroxypimeloyl-[acp] methyl ester => Enoylpimeloyl-[acp] methyl ester. 3-Hydroxypimeloyl-[acp] methyl ester <=> Enoylpimeloyl-[acp] methyl ester + H2O (R10121, EC 4.2.1.59). Catalysed by 3-hydroxyacyl-[acyl-carrier-protein] dehydratase: fabZ.
9) Enoylpimeloyl-[acp] methyl ester => Pimeloyl-[acyl-carrier protein] methyl ester. Enoylpimeloyl-[acp] methyl ester + NADPH + H+ <=> Pimeloyl-[acyl-carrier protein] methyl ester + NADP+ (R10122, EC 1.3.1.10). Catalysed by enoyl-[acyl-carrier protein] reductase I: A6J80_15005, A6J80_15245, A6J80_21295.
10) Pimeloyl-[acyl-carrier protein] methyl ester => Pimeloyl-[acyl-carrier protein]. Reaction R09725. No gene is listed for this step.

## Ubiquinone biosynthesis, O2-independent, prokaryotes, chorismate (+ polyprenyl-PP) => ubiquinol (module M00989, partly present)
1) Chorismate <=> 4-Hydroxybenzoate. Reaction R01302. No gene is listed for this step.
2) 4-Hydroxybenzoate + all-trans-Polyprenyl diphosphate => 4-Hydroxy-3-polyprenylbenzoate. all-trans-Polyprenyl diphosphate + 4-Hydroxybenzoate <=> 4-Hydroxy-3-polyprenylbenzoate + Diphosphate (R05000, EC 2.5.1.39). Catalysed by 4-hydroxybenzoate polyprenyltransferase: ubiA (A6J80_12460).
3) 4-Hydroxy-3-polyprenylbenzoate => 2-Polyprenylphenol. 2-Polyprenylphenol + CO2 <=> 4-Hydroxy-3-polyprenylbenzoate (R04985, EC 4.1.1.98). Catalysed by 4-hydroxy-3-polyprenylbenzoate decarboxylase: A6J80_02155; flavin prenyltransferase: A6J80_02160.
4) 2-Polyprenylphenol => 2-Polyprenyl-6-hydroxyphenol. 2-Polyprenylphenol + Prephenate + Acceptor <=> 2-Polyprenyl-6-hydroxyphenol + Phenylpyruvate + CO2 + Reduced acceptor (R13439, EC 1.97.1.15). Catalysed by 2-(all-trans-polyprenyl)phenol 6-hydroxylase (prephenate) UbiU: A6J80_02145.
5) 2-Polyprenyl-6-hydroxyphenol => 2-Polyprenyl-6-methoxyphenol. 2-Polyprenyl-6-hydroxyphenol + S-Adenosyl-L-methionine <=> 2-Polyprenyl-6-methoxyphenol + S-Adenosyl-L-homocysteine (R08769, EC 2.1.1.222). Catalysed by 2-polyprenyl-6-hydroxyphenyl methylase / 3-demethylubiquinone-9 3-methyltransferase: A6J80_11585.
6) 2-Polyprenyl-6-methoxyphenol => 2-Methoxy-6-all-trans-polyprenyl-1,4-benzoquinol. 2-Polyprenyl-6-methoxyphenol + Prephenate + Acceptor <=> 2-Methoxy-6-all-trans-polyprenyl-1,4-benzoquinol + Phenylpyruvate + CO2 + Reduced acceptor (R13440, EC 1.97.1.15). Catalysed by 2-(all-trans-polyprenyl)phenol 6-hydroxylase (prephenate) UbiU: A6J80_02145.
7) 2-Methoxy-6-all-trans-polyprenyl-1,4-benzoquinol => 5-Methoxy-2-methyl-3-(all-trans-polyprenyl)benzene-1,4-diol. S-Adenosyl-L-methionine + 2-Methoxy-6-all-trans-polyprenyl-1,4-benzoquinol <=> S-Adenosyl-L-homocysteine + 5-Methoxy-2-methyl-3-(all-trans-polyprenyl)benzene-1,4-diol (R09737, EC 2.1.1.201). Catalysed by demethylmenaquinone methyltransferase / 2-methoxy-6-polyprenyl-1,4-benzoquinol methylase: A6J80_04695.
8) 5-Methoxy-2-methyl-3-(all-trans-polyprenyl)benzene-1,4-diol => 3-Demethylubiquinol. 5-Methoxy-2-methyl-3-(all-trans-polyprenyl)benzene-1,4-diol + Prephenate + Acceptor <=> 3-Demethylubiquinol + Phenylpyruvate + CO2 + Reduced acceptor (R13441, EC 1.97.1.15). Catalysed by 2-(all-trans-polyprenyl)phenol 6-hydroxylase (prephenate) UbiU: A6J80_02145.
9) 3-Demethylubiquinol => Ubiquinol. S-Adenosyl-L-methionine + 3-Demethylubiquinol <=> S-Adenosyl-L-homocysteine + Ubiquinol (R12657, EC 2.1.1.64). Catalysed by 2-polyprenyl-6-hydroxyphenyl methylase / 3-demethylubiquinone-9 3-methyltransferase: A6J80_11585.

## De novo pyrimidine biosynthesis, glutamine (+ PRPP) => UMP (module M00051, partly present)
1) L-Glutamine => Carbamoyl phosphate. 2 ATP + L-Glutamine + HCO3- + H2O <=> 2 ADP + Orthophosphate + L-Glutamate + Carbamoyl phosphate (R00575, EC 6.3.5.5). Catalysed by carbamoyl-phosphate synthase large subunit: A6J80_06270; carbamoyl-phosphate synthase small subunit: A6J80_14630.
2) Carbamoyl phosphate => N-Carbamoyl-L-aspartate. Carbamoyl phosphate + L-Aspartate <=> Orthophosphate + N-Carbamoyl-L-aspartate (R01397, EC 2.1.3.2). Catalysed by aspartate carbamoyltransferase catalytic subunit: pyrB (A6J80_11775).
3) N-Carbamoyl-L-aspartate => (S)-Dihydroorotate. (S)-Dihydroorotate + H2O <=> N-Carbamoyl-L-aspartate (R01993, EC 3.5.2.3). Catalysed by dihydroorotase: A6J80_04480, A6J80_11780.
4) (S)-Dihydroorotate => Orotate. (S)-Dihydroorotate + Quinone <=> Orotate + Hydroquinone (R01868, EC 1.3.5.2). Catalysed by dihydroorotate dehydrogenase: A6J80_04965.
5) Orotate + 5-Phospho-alpha-D-ribose 1-diphosphate => Orotidine 5'-phosphate. Orotidine 5'-phosphate + Diphosphate <=> Orotate + 5-Phospho-alpha-D-ribose 1-diphosphate (R01870, EC 2.4.2.10). Catalysed by orotate phosphoribosyltransferase: A6J80_04485.
6) Orotidine 5'-phosphate => UMP. Orotidine 5'-phosphate <=> UMP + CO2 (R00965, EC 4.1.1.23). Catalysed by orotidine-5'-phosphate decarboxylase: A6J80_10470.

## Pyridoxal phosphate biosynthesis, erythrose-4P => pyridoxal-P (module M00124, partly present)
1) D-Erythrose 4-phosphate <=> 4-Phospho-D-erythronate. Reaction R01825. No gene is listed for this step.
2) 4-Phospho-D-erythronate <=> 2-Oxo-3-hydroxy-4-phosphobutanoate. Reaction R04210. No gene is listed for this step.
3) 2-Oxo-3-hydroxy-4-phosphobutanoate <=> O-Phospho-4-hydroxy-L-threonine. O-Phospho-4-hydroxy-L-threonine + 2-Oxoglutarate <=> 2-Oxo-3-hydroxy-4-phosphobutanoate + L-Glutamate (R05085, EC 2.6.1.52). Catalysed by phosphoserine aminotransferase: A6J80_07770.
4) O-Phospho-4-hydroxy-L-threonine => 2-Amino-3-oxo-4-phosphonooxybutyrate. O-Phospho-4-hydroxy-L-threonine + NAD+ <=> 2-Amino-3-oxo-4-phosphonooxybutyrate + NADH + H+ (R05681, EC 1.1.1.262). Catalysed by 4-hydroxythreonine-4-phosphate dehydrogenase: A6J80_18175.
5) 2-Amino-3-oxo-4-phosphonooxybutyrate => 3-Amino-2-oxopropyl phosphate. 2-Amino-3-oxo-4-phosphonooxybutyrate <=> 3-Amino-2-oxopropyl phosphate + CO2 (R07406, EC 1.1.1.262). Catalysed by 4-hydroxythreonine-4-phosphate dehydrogenase: A6J80_18175.
6) 3-Amino-2-oxopropyl phosphate => Pyridoxine phosphate. 3-Amino-2-oxopropyl phosphate + 1-Deoxy-D-xylulose 5-phosphate <=> Pyridoxine phosphate + Orthophosphate + 2 H2O (R05838, EC 2.6.99.2). Catalysed by pyridoxine 5-phosphate synthase: A6J80_08215.
7) Pyridoxine phosphate => Pyridoxal phosphate. Pyridoxine phosphate + Oxygen <=> Hydrogen peroxide + Pyridoxal phosphate (R00278, EC 1.4.3.5). Catalysed by pyridoxamine 5'-phosphate oxidase: A6J80_03445, pdxH (A6J80_15250).

## Pantothenate biosynthesis, valine/L-aspartate => pantothenate (module M00119, partly present)
1) L-Valine <=> 3-Methyl-2-oxobutanoic acid. L-Valine + 2-Oxoglutarate <=> 3-Methyl-2-oxobutanoic acid + L-Glutamate (R01214, EC 2.6.1.42). Catalysed by branched-chain amino acid aminotransferase: A6J80_11520, A6J80_20565.
2) 3-Methyl-2-oxobutanoic acid => 2-Dehydropantoate. 5,10-Methylenetetrahydrofolate + 3-Methyl-2-oxobutanoic acid + H2O <=> Tetrahydrofolate + 2-Dehydropantoate (R01226, EC 2.1.2.11). Catalysed by 3-methyl-2-oxobutanoate hydroxymethyltransferase: panB (A6J80_00570).
3) 2-Dehydropantoate => (R)-Pantoate. Reaction R02472. No gene is listed for this step.
4) New starting compound: L-Aspartate => beta-Alanine. Reaction R00489. No gene is listed for this step.
5) (R)-Pantoate + beta-Alanine => Pantothenate. ATP + (R)-Pantoate + beta-Alanine <=> AMP + Diphosphate + Pantothenate (R02473, EC 6.3.2.1). Catalysed by pantoate--beta-alanine ligase: A6J80_00565.

## Further reactions
- 1-Deoxy-D-xylulose 5-phosphate + Iminoglycine + Thiocarboxy-[sulfur-carrier protein] => 2-[(2R,5Z)-2-Carboxy-4-methylthiazol-5(2H)-ylidene]ethyl phosphate. 1-Deoxy-D-xylulose 5-phosphate + Iminoglycine + Thiocarboxy-[sulfur-carrier protein] <=> 2-[(2R,5Z)-2-Carboxy-4-methylthiazol-5(2H)-ylidene]ethyl phosphate + Sulfur-carrier protein + 2 H2O (R10247, EC 2.8.1.10). Catalysed by thiazole synthase: A6J80_09950.
- 4-Amino-2-methyl-5-(phosphooxymethyl)pyrimidine => 4-Amino-5-hydroxymethyl-2-methylpyrimidine diphosphate. ATP + 4-Amino-2-methyl-5-(phosphooxymethyl)pyrimidine <=> ADP + 4-Amino-5-hydroxymethyl-2-methylpyrimidine diphosphate (R04509, EC 2.7.4.7). Catalysed by hydroxymethylpyrimidine/phosphomethylpyrimidine kinase: thiD (A6J80_09965).
- 4-Amino-5-hydroxymethyl-2-methylpyrimidine diphosphate + 2-(2-Carboxy-4-methylthiazol-5-yl)ethyl phosphate => Thiamin monophosphate. 4-Amino-5-hydroxymethyl-2-methylpyrimidine diphosphate + 2-(2-Carboxy-4-methylthiazol-5-yl)ethyl phosphate <=> Thiamin monophosphate + Diphosphate + CO2 (R10712, EC 2.5.1.3). Catalysed by thiamine-phosphate pyrophosphorylase: A6J80_09945, A6J80_18665.
- Demethylmenaquinol => Menaquinol. Demethylmenaquinol + S-Adenosyl-L-methionine <=> Menaquinol + S-Adenosyl-L-homocysteine (R09736, EC 2.1.1.163). Catalysed by demethylmenaquinone methyltransferase / 2-methoxy-6-polyprenyl-1,4-benzoquinol methylase: A6J80_04695.
- 2-Polyprenyl-6-methoxyphenol => 2-Methoxy-6-all-trans-polyprenyl-1,4-benzoquinol. 2-Polyprenyl-6-methoxyphenol + Oxygen <=> 2-Methoxy-6-all-trans-polyprenyl-1,4-benzoquinol + H2O (R12658, EC 1.14.13.-). Catalysed by 2-octaprenyl-6-methoxyphenol hydroxylase: A6J80_10425, A6J80_18835.
- Coproporphyrin III => Fe-coproporphyrin III. Fe-coproporphyrin III + 2 H+ <=> Coproporphyrin III + Fe2+ (R11329, EC 4.99.1.9). Catalysed by protoporphyrin/coproporphyrin ferrochelatase: A6J80_11615.
- L-Formylkynurenine => L-Kynurenine. L-Formylkynurenine + H2O <=> Formate + L-Kynurenine (R01959, EC 3.5.1.9). Catalysed by arylformamidase: A6J80_21565.
- Glycine => Iminoglycine. Glycine + Oxygen <=> Iminoglycine + Hydrogen peroxide (R07463, EC 1.4.3.19). Catalysed by glycine oxidase: A6J80_09960, A6J80_11970.
- Glycine => 5-Aminolevulinate. Succinyl-CoA + Glycine <=> 5-Aminolevulinate + CoA + CO2 (R00830, EC 2.3.1.37). Catalysed by 5-aminolevulinate synthase: hemA (A6J80_04005).
- D-Glucose 1-phosphate => UDP-glucose. UTP + D-Glucose 1-phosphate <=> Diphosphate + UDP-glucose (R00289, EC 2.7.7.9). Catalysed by UTP--glucose-1-phosphate uridylyltransferase: A6J80_12080.
- UDP-glucose => UDP-glucuronate. UDP-glucose + H2O + 2 NAD+ <=> UDP-glucuronate + 2 NADH + 2 H+ (R00286, EC 1.1.1.22). Catalysed by UDPglucose 6-dehydrogenase: A6J80_09970, A6J80_22615.
- L-Gulonate => L-Gulono-1,4-lactone. L-Gulono-1,4-lactone + H2O <=> L-Gulonate (R02933, EC 3.1.1.17). Catalysed by gluconolactonase: A6J80_00945.
- Thiamin monophosphate => Thiamine. Thiamin monophosphate + H2O <=> Thiamine + Orthophosphate (R02135, EC 3.1.3.1). Catalysed by alkaline phosphatase: A6J80_14810.
- Thiamine => Thiamin diphosphate. ATP + Thiamine <=> AMP + Thiamin diphosphate (R00619, EC 2.7.6.2). Catalysed by thiamine pyrophosphokinase: A6J80_14895.
- Dethiobiotin => Biotin. Dethiobiotin + Sulfur donor + 2 S-Adenosyl-L-methionine + 2 e- + 2 H+ <=> Biotin + 2 L-Methionine + 2 5'-Deoxyadenosine (R01078, EC 2.8.1.6). Catalysed by biotin synthase: bioB (A6J80_02815).
- 3-Aminopropanal => beta-Alanine. 3-Aminopropanal + NAD+ + H2O <=> beta-Alanine + NADH + H+ (R00904, EC 1.2.1.3). Catalysed by aldehyde dehydrogenase (NAD+): A6J80_10045, A6J80_12780.
- Phylloquinone => Phylloquinol. Phylloquinone + NADH + H+ <=> Phylloquinol + NAD+ (R03816, EC 1.6.5.2). Catalysed by NAD(P)H dehydrogenase (quinone): A6J80_14380.
- Heme => Heme O. Heme + H2O + trans,trans-Farnesyl diphosphate <=> Heme O + Diphosphate (R07411, EC 2.5.1.141). Catalysed by heme o synthase: A6J80_14725.
- Heme O => Heme A. Heme O + H2O + 2 Acceptor <=> Heme A + 2 Reduced acceptor (R07412, EC 1.17.99.9). Catalysed by heme a synthase: A6J80_18655.
- GTP => 7,8-Dihydroneopterin 3'-triphosphate. GTP + H2O <=> 7,8-Dihydroneopterin 3'-triphosphate + Formate (R00424, EC 3.5.4.16). Catalysed by GTP cyclohydrolase IB: A6J80_14370.
- 4-Methyl-5-(2-phosphooxyethyl)thiazole + 4-Amino-5-hydroxymethyl-2-methylpyrimidine diphosphate => Thiamin monophosphate. 4-Amino-5-hydroxymethyl-2-methylpyrimidine diphosphate + 4-Methyl-5-(2-phosphooxyethyl)thiazole <=> Diphosphate + Thiamin monophosphate (R03223, EC 2.5.1.3). Catalysed by thiamine-phosphate pyrophosphorylase: A6J80_09945, A6J80_18665.
- Menaquinone => Menaquinol. Menaquinone + H+ + NADH <=> Menaquinol + NAD+ (R02964, EC 1.6.5.2). Catalysed by NAD(P)H dehydrogenase (quinone): A6J80_14380.
- NAD+ => NADP+. ATP + NAD+ <=> ADP + NADP+ (R00104, EC 2.7.1.23). Catalysed by NAD+ kinase: A6J80_15710.
- Dihydrofolate <=> Folate. Dihydrofolate + NAD+ <=> Folate + NADH + H+ (R02235, EC 1.5.1.3). Catalysed by dihydrofolate reductase: A6J80_15765.
- Folate => Tetrahydrofolate. Tetrahydrofolate + 2 NAD+ <=> Folate + 2 NADH + 2 H+ (R00937, EC 1.5.1.3). Catalysed by dihydrofolate reductase: A6J80_15765.
- Tetrahydrofolate <=> THF-L-glutamate. ATP + Tetrahydrofolate + L-Glutamate <=> ADP + Orthophosphate + THF-L-glutamate (R00942, EC 6.3.2.17). Catalysed by dihydrofolate synthase / folylpolyglutamate synthase: A6J80_13615.
- Folate => Tetrahydrofolate. Tetrahydrofolate + 2 NADP+ <=> Folate + 2 NADPH + 2 H+ (R00940, EC 1.5.1.3). Catalysed by dihydrofolate reductase: A6J80_15765.
- Dihydrofolate <=> Folate. Dihydrofolate + NADP+ <=> Folate + NADPH + H+ (R02236, EC 1.5.1.3). Catalysed by dihydrofolate reductase: A6J80_15765.
- Thiamine => 5-(2-Hydroxyethyl)-4-methylthiazole + 4-Amino-5-hydroxymethyl-2-methylpyrimidine. Thiamine + H2O <=> 4-Amino-5-hydroxymethyl-2-methylpyrimidine + 5-(2-Hydroxyethyl)-4-methylthiazole + H+ (R02133, EC 3.5.99.2). Catalysed by thiaminase (transcriptional activator TenA): A6J80_02575, A6J80_09930.
- 4-Amino-5-hydroxymethyl-2-methylpyrimidine => 4-Amino-2-methyl-5-(phosphooxymethyl)pyrimidine. ATP + 4-Amino-5-hydroxymethyl-2-methylpyrimidine <=> ADP + 4-Amino-2-methyl-5-(phosphooxymethyl)pyrimidine (R03471, EC 2.7.1.49). Catalysed by hydroxymethylpyrimidine/phosphomethylpyrimidine kinase: thiD.
- Enzyme N6-(dihydrolipoyl)lysine <=> Enzyme N6-(lipoyl)lysine. Enzyme N6-(dihydrolipoyl)lysine + NAD+ <=> Enzyme N6-(lipoyl)lysine + NADH + H+ (R07618, EC 1.8.1.4). Catalysed by dihydrolipoyl dehydrogenase: lpdA (A6J80_13240), lpdA (A6J80_14910).
- Pyridoxal <=> Pyridoxal phosphate. ATP + Pyridoxal <=> ADP + Pyridoxal phosphate (R00174, EC 2.7.1.35). Catalysed by pyridoxine kinase: A6J80_15960.
- L-Methionine => S-Adenosyl-L-methionine. Orthophosphate + Diphosphate + S-Adenosyl-L-methionine <=> ATP + L-Methionine + H2O (R00177, EC 2.5.1.6). Catalysed by S-adenosylmethionine synthetase: A6J80_05470.
- Nicotinamide => Nicotinate. Nicotinamide + H2O <=> Nicotinate + Ammonia (R01268, EC 3.5.1.19). Catalysed by nicotinamidase/pyrazinamidase: A6J80_07580.
- Nicotinate => Nicotinate D-ribonucleotide. Nicotinate D-ribonucleotide + Diphosphate + ADP + Orthophosphate <=> Nicotinate + 5-Phospho-alpha-D-ribose 1-diphosphate + ATP + H2O + H+ (R01724, EC 6.3.4.21). Catalysed by nicotinate phosphoribosyltransferase: pncB (A6J80_07575).
- Cob(I)alamin => Cobamide coenzyme. ATP + Cob(I)alamin <=> Triphosphate + Cobamide coenzyme (R01492, EC 2.5.1.17). Catalysed by cob(I)alamin adenosyltransferase: A6J80_11805; cob(I)alamin adenosyltransferase: cobO.
- Pyridoxine <=> Pyridoxine phosphate. ATP + Pyridoxine <=> ADP + Pyridoxine phosphate (R01909, EC 2.7.1.35). Catalysed by pyridoxine kinase: A6J80_15960.
- 3-(4-Hydroxyphenyl)pyruvate => Homogentisate. 3-(4-Hydroxyphenyl)pyruvate + Oxygen <=> Homogentisate + CO2 (R02521, EC 1.13.11.27). Catalysed by 4-hydroxyphenylpyruvate dioxygenase: hppD (A6J80_01790).
- L-Cysteine => [Enzyme]-S-sulfanylcysteine. [Enzyme]-cysteine + L-Cysteine <=> [Enzyme]-S-sulfanylcysteine + L-Alanine (R07460, EC 2.8.1.7). Catalysed by cysteine desulfurase: A6J80_03660.
- 7,8-Dihydrobiopterin => Tetrahydrobiopterin. Tetrahydrobiopterin + NADP+ <=> 7,8-Dihydrobiopterin + NADPH + H+ (R11765, EC 1.5.1.3). Catalysed by dihydrofolate reductase: A6J80_15765.
- THF-polyglutamate <=> THF-polyglutamate. ATP + THF-polyglutamate(n) + L-Glutamate <=> ADP + Orthophosphate + THF-polyglutamate(n+1) (R04241, EC 6.3.2.17). Catalysed by dihydrofolate synthase / folylpolyglutamate synthase: A6J80_13615.

## Other genes on the map
- A6J80_02150: hypothetical protein [K24843]

## Modules complete in this genome
- Tetrahydrofolate biosynthesis, GTP => THF (M00126)
- Adenine ribonucleotide biosynthesis, IMP => ADP,ATP (M00049)
- Pyrimidine ribonucleotide biosynthesis, UMP => UDP/UTP,CDP/CTP (M00052)
- C1-unit interconversion, prokaryotes (M00140)
- NAD biosynthesis, aspartate => quinolinate => NAD (M00115)
- Glutathione biosynthesis, glutamate => glutathione (M00118)
- Coenzyme A biosynthesis, pantothenate => CoA (M00120)
- Cobalamin biosynthesis, cobyrinate a,c-diamide => cobalamin (M00122)
- Lipoic acid biosynthesis, plants and bacteria, octanoyl-ACP => dihydrolipoyl-E2/H (M00881)
- Molybdenum cofactor biosynthesis, GTP => molybdenum cofactor (M00880)
- Cobalamin biosynthesis, aerobic, uroporphyrinogen III => precorrin 2 => cobyrinate a,c-diamide (M00925)
